pul1_transposed_filled_constrained (YahyaFarooqi/AntiGEM): Membrane Lipid Metabolism
Organism: Bacillus subtilis subsp. subtilis str. 168
17 reactions and 10 genes.
The model file names no subsystems; reactions are grouped by the subsystem or pathway that their identifiers have in BiGG, VMH, KEGG or MetaCyc, so a group may be only a fragment of its pathway.

1. Acetyl-CoA C-acyltransferase (butanoyl-CoA) (r) (ACACT2r), EC 2.3.1.9, 2.3.1.16
   Acetyl-CoA + Butanoyl-CoA -> 3-Oxohexanoyl-CoA + CoA  (cytosol)
   Genes: fadA [BSU32830]

2. 3-hydroxyacyl-CoA dehydrogenase (3-oxohexanoyl-CoA) (HACD2), EC 1.1.1.35, 1.1.1.211
   3-Oxohexanoyl-CoA + H+ + NADH -> (S)-3-Hydroxyhexanoyl-CoA + NAD+  (cytosol)
   Genes: fadN [BSU32840]

3. 3-hydroxyacyl-CoA dehydratase (3-hydroxyhexanoyl-CoA) (ECOAH2), EC 4.2.1.17, 4.2.1.74
   (S)-3-Hydroxyhexanoyl-CoA -> H2O + Trans-Hex-2-enoyl-CoA  (cytosol)
   Genes: fadB [BSU28540] or ldeF [BSU18220]

4. Acetyl-CoA C-acyltransferase (hexanoyl-CoA) (r) (ACACT3r), EC 2.3.1.9
   Acetyl-CoA + Hexanoyl-CoA (n-C6:0CoA) -> 3-Oxooctanoyl-CoA + CoA  (cytosol)
   Genes: fadA [BSU32830]

5. 3-hydroxyacyl-CoA dehydrogenase (3-oxooctanoyl-CoA) (HACD3), EC 1.1.1.35, 1.1.1.211
   3-Oxooctanoyl-CoA + H+ + NADH -> (S)-3-Hydroxyoctanoyl-CoA + NAD+  (cytosol)
   Genes: fadN [BSU32840]

6. 3-hydroxyacyl-CoA dehydratase (3-hydroxyoctanoyl-CoA) (ECOAH3), EC 4.2.1.17, 4.2.1.74
   (S)-3-Hydroxyoctanoyl-CoA -> H2O + Trans-Oct-2-enoyl-CoA  (cytosol)
   Genes: ldeF [BSU18220] or fadB [BSU28540]

7. Acetyl-CoA C-acyltransferase (octanoyl-CoA) (r) (ACACT4r), EC 2.3.1.9, 2.3.1.16
   Acetyl-CoA + Octanoyl-CoA (n-C8:0CoA) -> 3-Oxodecanoyl-CoA + CoA  (cytosol)
   Genes: fadA [BSU32830]

8. 3-hydroxyacyl-CoA dehydrogenase (3-oxodecanoyl-CoA) (HACD4), EC 1.1.1.35, 1.1.1.211
   3-Oxodecanoyl-CoA + H+ + NADH -> (S)-3-Hydroxydecanoyl-CoA + NAD+  (cytosol)
   Genes: fadN [BSU32840]

9. 3-hydroxyacyl-CoA dehydratase (3-hydroxydecanoyl-CoA) (ECOAH4), EC 4.2.1.17, 4.2.1.74
   (S)-3-Hydroxydecanoyl-CoA -> Trans-Dec-2-enoyl-CoA + H2O  (cytosol)
   Genes: ldeF [BSU18220] or fadB [BSU28540]

10. Acetyl-CoA C-acyltransferase (tetradecanoyl-CoA) (r) (ACACT7r), EC 2.3.1.9, 2.3.1.16, 2.3.1.155
   Acetyl-CoA + Tetradecanoyl-CoA (n-C14:0CoA) -> 3-Oxohexadecanoyl-CoA + CoA  (cytosol)
   Genes: fadA [BSU32830]

11. 3-hydroxyacyl-CoA dehydrogenase (3-oxohexadecanoyl-CoA) (HACD7), EC 1.1.1.35, 1.1.1.211
   3-Oxohexadecanoyl-CoA + H+ + NADH -> (S)-3-Hydroxyhexadecanoyl-CoA + NAD+  (cytosol)
   Genes: fadN [BSU32840]

12. 3-hydroxyacyl-CoA dehydratase (3-hydroxyhexadecanoyl-CoA) (ECOAH7), EC 4.2.1.17, 4.2.1.74
   (S)-3-Hydroxyhexadecanoyl-CoA -> H2O + Trans-Hexadec-2-enoyl-CoA  (cytosol)
   Genes: ldeF [BSU18220] or fadB [BSU28540]

13. Acetyl-CoA C-acetyltransferase (ACACT1r), EC 2.3.1.9
   2 Acetyl-CoA -> Acetoacetyl-CoA + CoA  (cytosol)
   Genes: mmgA [BSU24170]

14. Acetyl-CoA carboxylase (ACCOAC), EC 6.4.1.2
   Acetyl-CoA + ATP + Bicarbonate -> ADP + H+ + Malonyl CoA + Phosphate  (cytosol)
   Genes: accA [BSU29200] and accD [BSU29210] and accB [BSU24350] and accC [BSU24340] and birA [BSU22440]

15. 3-hydroxyacyl-CoA dehydrogenase (3-oxododecanoyl-CoA) (HACD5), EC 1.1.1.35, 1.1.1.211
   3-Oxododecanoyl-CoA + H+ + NADH -> (S)-3-Hydroxydodecanoyl-CoA + NAD+  (cytosol)
   Genes: fadN [BSU32840]

16. 3-hydroxyacyl-CoA dehydrogenase (3-oxotetradecanoyl-CoA) (HACD6), EC 1.1.1.35, 1.1.1.211
   3-Oxotetradecanoyl-CoA + H+ + NADH -> (S)-3-Hydroxytetradecanoyl-CoA + NAD+  (cytosol)
   Genes: fadN [BSU32840]

17. 3-hydroxyacyl-CoA dehydratase (3-hydroxytetradecanoyl-CoA) (ECOAH6), EC 4.2.1.17, 4.2.1.74
   (S)-3-Hydroxytetradecanoyl-CoA -> H2O + Trans-Tetradec-2-enoyl-CoA  (cytosol)
   Genes: ldeF [BSU18220] or fadB [BSU28540]